GCA_040096145.1 (dienerlab/2026_strain_course): fatty acid elongation -- saturated
Organism: an organism or community that the file does not name
88 reactions and 10 genes.

- H+ + NADH + (2E)-Dodecenoyl-[acp] => NAD + Dodecanoyl-ACP in the cytosol. Dodecanoyl-[acyl-carrier protein]:malonyl-CoA C-acyltransferase(decarboxylating, oxoacyl- and enoyl-reducing) (EC 1.3.1.9), encoded by JBBMFH010000013_1_19 or JBBMFH010000017_1_95. KEGG R04724; MetaNetX MNXR109080.
- H+ + Dodecanoyl-ACP + Malonyl-acyl-carrierprotein- => CO2 + 3-oxotetradecanoyl-acp + ACP in the cytosol. dodecanoyl-[acyl-carrier-protein]:malonyl-[acyl-carrier-protein] C-acyltransferase (decarboxylating) (EC 2.3.1.179, 2.3.1.41), encoded by JBBMFH010000001_1_367 or JBBMFH010000002_1_157 or JBBMFH010000002_1_161 or JBBMFH010000013_1_19 or JBBMFH010000014_1_54. KEGG R04726; MetaNetX MNXR109082.
- NADP + HMA <=> H+ + NADPH + 3-oxotetradecanoyl-acp in the cytosol. (3R)-3-Hydroxytetradecanoyl-[acyl-carrier-protein]:NADP+ oxidoreductase (EC 1.1.1.100), encoded by JBBMFH010000002_1_159 or JBBMFH010000013_1_19 or JBBMFH010000014_1_55. KEGG R04566; MetaNetX MNXR94944.
- (R)-3-Hydroxybutanoyl-[acyl-carrier protein] => H2O + But-2-enoyl-[acyl-carrier protein] in the cytosol. (3R)-3-Hydroxybutanoyl-[acyl-carrier-protein] hydro-lyase (EC 4.2.1.59), encoded by JBBMFH010000002_1_48 or JBBMFH010000023_1_52. KEGG R04428; MetaNetX MNXR94886.
- H+ + NADH + But-2-enoyl-[acyl-carrier protein] => NAD + Butyryl-ACP in the cytosol. Butyryl-[acyl-carrier protein]:malonyl-CoA C-acyltransferase(decarboxylating, oxoacyl- and enoyl-reducing) (EC 1.3.1.9), encoded by JBBMFH010000013_1_19 or JBBMFH010000017_1_95. KEGG R04429; MetaNetX MNXR108883.
- H+ + Butyryl-ACP + Malonyl-acyl-carrierprotein- => CO2 + 3-Oxohexanoyl-[acp] + ACP in the cytosol. butyryl-[acyl-carrier protein]:malonyl-[acyl-carrier-protein] C-acyltransferase (decarboxylating) (EC 2.3.1.179, 2.3.1.41), encoded by JBBMFH010000001_1_367 or JBBMFH010000002_1_157 or JBBMFH010000002_1_161 or JBBMFH010000013_1_19 or JBBMFH010000014_1_54. KEGG R04952; MetaNetX MNXR109245.
- NADP + D-3-Hydroxyhexanoyl-[acp] <=> H+ + NADPH + 3-Oxohexanoyl-[acp] in the cytosol. (3R)-3-Hydroxyhexanoyl-[acyl-carrier-protein]:NADP+ oxidoreductase (EC 1.1.1.100), encoded by JBBMFH010000002_1_159 or JBBMFH010000013_1_19 or JBBMFH010000014_1_55. KEGG R04953; MetaNetX MNXR94952.
- H+ + NADPH + But-2-enoyl-[acyl-carrier protein] => NADP + Butyryl-ACP in the cytosol. Butyryl-[acyl-carrier protein]:malonyl-CoA C-acyltransferase(decarboxylating, oxoacyl- and enoyl-reducing and thioester-hydrolysing) (EC 1.3.1.10, 1.3.1.104, 1.3.1.39), encoded by JBBMFH010000017_1_95. KEGG R04430; MetaNetX MNXR108884.
- (R)-3-Hydroxyacyl-[acyl-carrier protein] <=> H2O + But-2-enoyl-[acyl-carrier protein] in the cytosol. 3-hydroxyacyl-[acyl-carrier-protein] dehydratase (n-C4:0) (EC 4.2.1.59), encoded by JBBMFH010000002_1_48 or JBBMFH010000023_1_52.
- D-3-Hydroxyhexanoyl-[acp] <=> H2O + (2E)-Hexenoyl-[acp] in the cytosol. (3R)-3-Hydroxybutanoyl-[acyl-carrier-protein] hydro-lyase (EC 4.2.1.59), encoded by JBBMFH010000002_1_48 or JBBMFH010000013_1_19 or JBBMFH010000023_1_52. KEGG R04954; MetaNetX MNXR94887.
- H+ + NADH + (2E)-Hexenoyl-[acp] => NAD + Hexanoyl-ACP in the cytosol. Hexanoyl-[acyl-carrier protein]:malonyl-CoA C-acyltransferase(decarboxylating, oxoacyl- and enoyl-reducing) (EC 1.3.1.9), encoded by JBBMFH010000013_1_19 or JBBMFH010000017_1_95. KEGG R04955; MetaNetX MNXR109246.
- H+ + Hexanoyl-ACP + Malonyl-acyl-carrierprotein- => CO2 + 3-oxooctanoyl-acp + ACP in the cytosol. hexanoyl-[acyl-carrier protein]:malonyl-[acyl-carrier-protein] C-acyltransferase (decarboxylating) (EC 2.3.1.179, 2.3.1.41), encoded by JBBMFH010000001_1_367 or JBBMFH010000002_1_157 or JBBMFH010000002_1_161 or JBBMFH010000013_1_19 or JBBMFH010000014_1_54. KEGG R04957; MetaNetX MNXR109248.
- NADP + (R)-3-Hydroxyoctanoyl-[acyl-carrier protein] <=> H+ + NADPH + 3-oxooctanoyl-acp in the cytosol. (3R)-3-Hydroxyoctanoyl-[acyl-carrier-protein]:NADP+ oxidoreductase (EC 1.1.1.100), encoded by JBBMFH010000002_1_159 or JBBMFH010000013_1_19 or JBBMFH010000014_1_55. KEGG R04536; MetaNetX MNXR94953.
- H+ + NADPH + (2E)-Hexenoyl-[acp] => NADP + Hexanoyl-ACP in the cytosol. Hexanoyl-[acyl-carrier protein]:oxoacyl- and enoyl-reducing and thioester-hydrolysing) (EC 1.3.1.10, 1.3.1.104, 1.3.1.39), encoded by JBBMFH010000013_1_19 or JBBMFH010000017_1_95. KEGG R04956; MetaNetX MNXR109247.
- R-3-hydroxypalmitoyl-acyl-carrierprotein- <=> H2O + (2E)-Hexadecenoyl-[acp] in the cytosol. (3R)-3-Hydroxypalmitoyl-[acyl-carrier-protein] hydro-lyase (EC 4.2.1.59), encoded by JBBMFH010000002_1_48 or JBBMFH010000013_1_19 or JBBMFH010000023_1_52. KEGG R04544; MetaNetX MNXR94881.
- H+ + NADH + (2E)-Hexadecenoyl-[acp] => NAD + hexadecanoyl-acp in the cytosol. Hexadecanoyl-[acyl-carrier protein]:malonyl-CoA C-acyltransferase(decarboxylating, oxoacyl- and enoyl-reducing) (EC 1.3.1.9), encoded by JBBMFH010000013_1_19 or JBBMFH010000017_1_95. KEGG R04969; MetaNetX MNXR109258.
- H+ + NADPH + (2E)-Hexadecenoyl-[acp] => NADP + hexadecanoyl-acp in the cytosol. Hexadecanoyl-[acyl-carrier protein:malonyl-CoA C-acyltransferase(decarboxylating, oxoacyl- and enoyl-reducing and thioester-hydrolysing) (EC 1.3.1.10, 1.3.1.104, 1.3.1.39), encoded by JBBMFH010000013_1_19 or JBBMFH010000017_1_95. KEGG R04970; MetaNetX MNXR109259.
- H+ + NADH + (2E)-Hexadecenoyl-[acp] => NAD + Palmitoyl-ACP in the cytosol. trans hexadecenoyl-[acp] reductase (EC 1.3.1.9), encoded by JBBMFH010000017_1_95.
- H+ + Malonyl-acyl-carrierprotein- + Palmitoyl-ACP => CO2 + ACP + 3-Oxooctadecanoyl-[acyl-carrier protein] in the cytosol. 3-oxoacyl-[acyl-carrier-protein] synthase (n-C18:0) (EC 2.3.1.179, 2.3.1.41), encoded by JBBMFH010000001_1_367 or JBBMFH010000002_1_161 or JBBMFH010000014_1_54.
- H+ + NADPH + 3-Oxooctadecanoyl-[acyl-carrier protein] <=> NADP + R-3-Hydroxyoctadecanoyl-acyl-carrierprotein- in the cytosol. 3-oxoacyl-[acyl-carrier-protein] reductase (n-C18:0) (EC 1.1.1.100), encoded by JBBMFH010000002_1_159 or JBBMFH010000014_1_55.
- R-3-Hydroxyoctadecanoyl-acyl-carrierprotein- => H2O + trans-octadec-2-enoyl-[acyl-carrier protein] in the cytosol. 3-hydroxyacyl-[acyl-carrier-protein] dehydratase (n-C18:0) (EC 4.2.1.59), encoded by JBBMFH010000002_1_48 or JBBMFH010000023_1_52. KEGG R07764; MetaNetX MNXR94883.
- H+ + NADPH + (2E)-Hexadecenoyl-[acp] <=> NADP + Palmitoyl-ACP in the cytosol. trans hexadecenoyl-[acp] reductase (NADPH, B-specific) (EC 1.3.1.10, 1.3.1.104, 1.3.1.39), encoded by JBBMFH010000017_1_95.
- (R)-3-Hydroxyoctanoyl-[acyl-carrier protein] => H2O + (2E)-Octenoyl-[acp] in the cytosol. (3R)-3-Hydroxybutanoyl-[acyl-carrier-protein] hydro-lyase (EC 4.2.1.59), encoded by JBBMFH010000002_1_48 or JBBMFH010000013_1_19 or JBBMFH010000023_1_52. KEGG R04537; MetaNetX MNXR94888.
- H+ + NADH + (2E)-Octenoyl-[acp] => NAD + Octanoyl-ACP in the cytosol. Octanoyl-[acyl-carrier protein]:malonyl-CoA C-acyltransferase(decarboxylating, oxoacyl- and enoyl-reducing) (EC 1.3.1.9), encoded by JBBMFH010000013_1_19 or JBBMFH010000017_1_95. KEGG R04958; MetaNetX MNXR109249.
- H+ + Octanoyl-ACP + Malonyl-acyl-carrierprotein- => CO2 + 3-oxodecanoyl-acp + ACP in the cytosol. Octanoyl-[acyl-carrier protein]:malonyl-[acyl-carrier-protein] C-acyltransferase (decarboxylating) (EC 2.3.1.179, 2.3.1.41), encoded by JBBMFH010000001_1_367 or JBBMFH010000002_1_157 or JBBMFH010000002_1_161 or JBBMFH010000013_1_19 or JBBMFH010000014_1_54. KEGG R04960; MetaNetX MNXR109251.
- H+ + NADPH + 3-oxodecanoyl-acp => NADP + (R)-3-Hydroxydecanoyl-[acyl-carrier protein] in the cytosol. (3R)-3-Hydroxydecanoyl-[acyl-carrier-protein]:NADP+ oxidoreductase (EC 1.1.1.100), encoded by JBBMFH010000002_1_159 or JBBMFH010000013_1_19 or JBBMFH010000014_1_55. KEGG R04534; MetaNetX MNXR94941.
- (R)-3-Hydroxydecanoyl-[acyl-carrier protein] <=> H2O + (2E)-Decenoyl-[acp] in the cytosol. (3R)-3-Hydroxybutanoyl-[acyl-carrier-protein] hydro-lyase (EC 4.2.1.59), encoded by JBBMFH010000002_1_48 or JBBMFH010000013_1_19 or JBBMFH010000023_1_52. KEGG R04535; MetaNetX MNXR94876.
- H+ + NADH + (2E)-Decenoyl-[acp] => NAD + Decanoyl-ACP in the cytosol. Decanoyl-[acyl-carrier protein]:malonyl-CoA C-acyltransferase(decarboxylating, oxoacyl- and enoyl-reducing) (EC 1.3.1.9), encoded by JBBMFH010000013_1_19 or JBBMFH010000017_1_95. KEGG R04961; MetaNetX MNXR109252.
- H+ + Decanoyl-ACP + Malonyl-acyl-carrierprotein- => CO2 + 3-oxododecanoyl-acp + ACP in the cytosol. Decanoyl-[acyl-carrier protein]:malonyl-[acyl-carrier-protein] C-acyltransferase (decarboxylating) (EC 2.3.1.179, 2.3.1.41), encoded by JBBMFH010000001_1_367 or JBBMFH010000002_1_157 or JBBMFH010000002_1_161 or JBBMFH010000013_1_19 or JBBMFH010000014_1_54. KEGG R04963; MetaNetX MNXR109254.
- NADP + D-3-Hydroxydodecanoyl-[acp] <=> H+ + NADPH + 3-oxododecanoyl-acp in the cytosol. (3R)-3-Hydroxydodecanoyl-[acyl-carrier-protein]:NADP+ oxidoreductase (EC 1.1.1.100), encoded by JBBMFH010000002_1_159 or JBBMFH010000013_1_19 or JBBMFH010000014_1_55. KEGG R04964; MetaNetX MNXR94942.
- H+ + NADPH + (2E)-Decenoyl-[acp] => NADP + Decanoyl-ACP in the cytosol. Decanoyl-[acyl-carrier protein]:malonyl-CoA C-acyltransferase(decarboxylating, oxoacyl- and enoyl-reducing and thioester-hydrolysing) (EC 1.3.1.10, 1.3.1.104, 1.3.1.39), encoded by JBBMFH010000013_1_19 or JBBMFH010000017_1_95. KEGG R04962; MetaNetX MNXR109253.
- H+ + NADPH + (2E)-Octenoyl-[acp] => NADP + Octanoyl-ACP in the cytosol. Octanoyl-[acyl-carrier protein]:malonyl-CoA C-acyltransferase(decarboxylating, oxoacyl- and enoyl-reducing and thioester-hydrolysing) (EC 1.3.1.10, 1.3.1.104, 1.3.1.39), encoded by JBBMFH010000013_1_19 or JBBMFH010000017_1_95. KEGG R04959; MetaNetX MNXR109250.
- HMA <=> H2O + (2E)-Tetradecenoyl-[acp] in the cytosol. (3R)-3-Hydroxypalmitoyl-[acyl-carrier-protein] hydro-lyase (EC 4.2.1.59), encoded by JBBMFH010000002_1_48 or JBBMFH010000013_1_19 or JBBMFH010000023_1_52. KEGG R04568; MetaNetX MNXR94879.
- H+ + NADH + (2E)-Tetradecenoyl-[acp] => NAD + Myristoyl-ACP in the cytosol. Tetradecanoyl-[acyl-carrier protein]:malonyl-CoA C-acyltransferase(decarboxylating, oxoacyl- and enoyl-reducing) (EC 1.3.1.9), encoded by JBBMFH010000013_1_19 or JBBMFH010000017_1_95. KEGG R04966; MetaNetX MNXR109255.
- H+ + Myristoyl-ACP + Malonyl-acyl-carrierprotein- => CO2 + 3-oxohexadecanoyl-acp + ACP in the cytosol. Tetradecanoyl-[acyl-carrier protein]:malonyl-[acyl-carrier-protein] C-acyltransferase (decarboxylating) (EC 2.3.1.179, 2.3.1.41), encoded by JBBMFH010000001_1_367 or JBBMFH010000002_1_157 or JBBMFH010000002_1_161 or JBBMFH010000013_1_19 or JBBMFH010000014_1_54. KEGG R04968; MetaNetX MNXR109257.
- NADP + R-3-hydroxypalmitoyl-acyl-carrierprotein- <=> H+ + NADPH + 3-oxohexadecanoyl-acp in the cytosol. (3R)-3-Hydroxypalmitoyl-[acyl-carrier-protein]:NADP+ oxidoreductase (EC 1.1.1.100), encoded by JBBMFH010000002_1_159 or JBBMFH010000013_1_19 or JBBMFH010000014_1_55. KEGG R04543; MetaNetX MNXR94946.
- H+ + NADPH + (2E)-Tetradecenoyl-[acp] => NADP + Myristoyl-ACP in the cytosol. Tetradecanoyl-[acyl-carrier protein]:malonyl-CoA C-acyltransferase(decarboxylating, oxoacyl- and enoyl-reducing and thioester-hydrolysing) (EC 1.3.1.10, 1.3.1.104, 1.3.1.39), encoded by JBBMFH010000013_1_19 or JBBMFH010000017_1_95. KEGG R04967; MetaNetX MNXR109256.
- NADP + (R)-3-Hydroxybutanoyl-[acyl-carrier protein] <=> H+ + NADPH + Acetoacetyl-ACP in the cytosol. (3R)-3-Hydroxybutanoyl-[acyl-carrier protein]:NADP+ oxidoreductase (EC 1.1.1.100), encoded by JBBMFH010000002_1_159 or JBBMFH010000013_1_19 or JBBMFH010000014_1_55. KEGG R04533; MetaNetX MNXR94951.
- H+ + Malonyl-acyl-carrierprotein- + Acetyl-ACP => CO2 + Acetoacetyl-ACP + ACP in the cytosol. Acyl-[acyl-carrier-protein]:malonyl-[acyl-carrier-protein] C-acyltransferase (decarboxylating) (EC 2.3.1.179, 2.3.1.41), encoded by JBBMFH010000001_1_367 or JBBMFH010000002_1_157 or JBBMFH010000002_1_161 or JBBMFH010000013_1_19 or JBBMFH010000014_1_54. KEGG R04355; MetaNetX MNXR100912.
- H+ + NADPH + (2E)-Dodecenoyl-[acp] => NADP + Dodecanoyl-ACP in the cytosol. Dodecanoyl-[acyl-carrier protein]: malonyl-CoA C-acyltransferase(decarboxylating, oxoacyl- and enoyl-reducing and thioester-hydrolysing) (EC 1.3.1.10, 1.3.1.104, 1.3.1.39), encoded by JBBMFH010000013_1_19 or JBBMFH010000017_1_95. KEGG R04725; MetaNetX MNXR109081.
- H+ + NADPH + 4-methyl-3-oxo-hexanoyl-ACP <=> NADP + 4-methyl-3-hydroxy-hexanoyl-ACP in the cytosol. 4-methyl-3-oxo-hexanoyl-ACP:NADP+ oxidoreductase (EC 1.1.1.100), encoded by JBBMFH010000002_1_159 or JBBMFH010000014_1_55.
- H+ + NADPH + 6-methyl-3-oxo-octanoyl-ACP <=> NADP + 6-methyl-3-hydroxy-octanoyl-ACP in the cytosol. 6-methyl-3-oxo-octanoyl-ACP:NADP+ oxidoreductase (EC 1.1.1.100), encoded by JBBMFH010000002_1_159 or JBBMFH010000014_1_55.
- H+ + NADPH + 8-methyl-3-oxo-decanoyl-ACP <=> NADP + 8-methyl-3-hydroxy-decanoyl-ACP in the cytosol. 8-methyl-3-oxo-decanoyl-ACP:NADP+ oxidoreductase (EC 1.1.1.100), encoded by JBBMFH010000002_1_159 or JBBMFH010000014_1_55.
- H+ + NADPH + 10-methyl-3-oxo-dodecanoyl-ACP <=> NADP + 10-methyl-3-hydroxy-dodecanoyl-ACP in the cytosol. 10-methyl-3-oxo-dodecanoyl-ACP:NADP+ oxidoreductase (EC 1.1.1.100), encoded by JBBMFH010000002_1_159 or JBBMFH010000014_1_55.
- H+ + NADPH + 12-methyl-3-oxo-tetra-decanoyl-ACP <=> NADP + 12-methyl-3-hydroxy-tetra-decanoyl-ACP in the cytosol. 12-methyl-3-oxo-tetra-decanoyl-ACP:NADP+ oxidoreductase (EC 1.1.1.100), encoded by JBBMFH010000002_1_159 or JBBMFH010000014_1_55.
- H+ + NADPH + 14-methyl-3-oxo-hexa-decanoyl-ACP <=> NADP + 14-methyl-3-hydroxy-hexa-decanoyl-ACP in the cytosol. 14-methyl-3-oxo-hexa-decanoyl-ACP:NADP+ oxidoreductase (EC 1.1.1.100), encoded by JBBMFH010000002_1_159 or JBBMFH010000014_1_55.
- H+ + NADPH + 5-methyl-3-oxo-hexanoyl-ACP <=> NADP + 5-methyl-3-hydroxy-hexanoyl-ACP in the cytosol. 5-methyl-3-oxo-hexanoyl-ACP:NADP+ oxidoreductase (EC 1.1.1.100), encoded by JBBMFH010000002_1_159 or JBBMFH010000014_1_55.
- H+ + NADPH + 7-methyl-3-oxo-octanoyl-ACP <=> NADP + 7-methyl-3-hydroxy-octanoyl-ACP in the cytosol. 7-methyl-3-oxo-octanoyl-ACP:NADP+ oxidoreductase (EC 1.1.1.100), encoded by JBBMFH010000002_1_159 or JBBMFH010000014_1_55.
- H+ + NADPH + 9-methyl-3-oxo-decanoyl-ACP <=> NADP + 9-methyl-3-hydroxy-decanoyl-ACP in the cytosol. 9-methyl-3-oxo-decanoyl-ACP:NADP+ oxidoreductase (EC 1.1.1.100), encoded by JBBMFH010000002_1_159 or JBBMFH010000014_1_55.
- H+ + NADPH + 11-methyl-3-oxo-dodecanoyl-ACP <=> NADP + 11-methyl-3-hydroxy-dodecanoyl-ACP in the cytosol. 11-methyl-3-oxo-dodecanoyl-ACP:NADP+ oxidoreductase (EC 1.1.1.100), encoded by JBBMFH010000002_1_159 or JBBMFH010000014_1_55.
- H+ + NADPH + 13-methyl-3-oxo-tetra-decanoyl-ACP <=> NADP + 13-methyl-3-hydroxy-tetra-decanoyl-ACP in the cytosol. 13-methyl-3-oxo-tetra-decanoyl-ACP:NADP+ oxidoreductase (EC 1.1.1.100), encoded by JBBMFH010000002_1_159 or JBBMFH010000014_1_55.
- H+ + NADPH + 15-methyl-3-oxo-hexa-decanoyl-ACP <=> NADP + 15-methyl-3-hydroxy-hexa-decanoyl-ACP in the cytosol. 15-methyl-3-oxo-hexa-decanoyl-ACP:NADP+ oxidoreductase (EC 1.1.1.100), encoded by JBBMFH010000002_1_159 or JBBMFH010000014_1_55.
- H+ + NADPH + 4-methyl-3-oxo-pentanoyl-ACP <=> NADP + 4-methyl-3-hydroxy-pentanoyl-ACP in the cytosol. 4-methyl-3-oxo-pentanoyl-ACP:NADP+ oxidoreductase (EC 1.1.1.100), encoded by JBBMFH010000002_1_159 or JBBMFH010000014_1_55.
- H+ + NADPH + 6-methyl-3-oxo-heptanoyl-ACP <=> NADP + 6-methyl-3-hydroxy-heptanoyl-ACP in the cytosol. 6-methyl-3-oxo-heptanoyl-ACP:NADP+ oxidoreductase (EC 1.1.1.100), encoded by JBBMFH010000002_1_159 or JBBMFH010000014_1_55.
- H+ + NADPH + 8-methyl-3-oxo-nonanoyl-ACP <=> NADP + 8-methyl-3-hydroxy-nonanoyl-ACP in the cytosol. 8-methyl-3-oxo-nonanoyl-ACP:NADP+ oxidoreductase (EC 1.1.1.100), encoded by JBBMFH010000002_1_159 or JBBMFH010000014_1_55.
- H+ + NADPH + 10-methyl-3-oxo-undecanoyl-ACP <=> NADP + 10-methyl-3-hydroxy-undecanoyl-ACP in the cytosol. 10-methyl-3-oxo-undecanoyl-ACP:NADP+ oxidoreductase (EC 1.1.1.100), encoded by JBBMFH010000002_1_159 or JBBMFH010000014_1_55.
- H+ + NADPH + 12-methyl-3-oxo-tridecanoyl-ACP <=> NADP + 12-methyl-3-hydroxy-tridecanoyl-ACP in the cytosol. 12-methyl-3-oxo-tridecanoyl-ACP:NADP+ oxidoreductase (EC 1.1.1.100), encoded by JBBMFH010000002_1_159 or JBBMFH010000014_1_55.
- H+ + NADPH + 14-methyl-3-oxo-pentadecanoyl-ACP <=> NADP + 14-methyl-3-hydroxy-pentadecanoyl-ACP in the cytosol. 14-methyl-3-oxo-pentadecanoyl-ACP:NADP+ oxidoreductase (EC 1.1.1.100), encoded by JBBMFH010000002_1_159 or JBBMFH010000014_1_55.
- H+ + NADPH + 3-Oxooctodecanoyl-ACP <=> NADP + 3-Hydroxyoctodecanoyl-ACP in the cytosol. 3-Hydroxyoctodecanoyl-ACP:NADP+ oxidoreductase (EC 1.1.1.100), encoded by JBBMFH010000002_1_159 or JBBMFH010000014_1_55.
- H+ + NADH + trans-2,3-Dehydroacyl-[acyl-carrier protein] => NAD + Acyl-[acyl-carrier protein] in the cytosol. acyl-[acyl-carrier-protein]:NAD+ oxidoreductase (EC 1.3.1.9), encoded by JBBMFH010000017_1_95. KEGG R01403; MetaNetX MNXR106970.
- H+ + NADPH + trans-2,3-Dehydroacyl-[acyl-carrier protein] => NADP + Acyl-[acyl-carrier protein] in the cytosol. Acyl-[acyl-carrier protein]:NADP+ oxidoreductase (A-specific) (EC 1.3.1.10, 1.3.1.104, 1.3.1.39), encoded by JBBMFH010000017_1_95. KEGG R01404; MetaNetX MNXR106971.
- R-3-hydroxypalmitoyl-acyl-carrierprotein- <=> H2O + 2-Hexadecenoyl-[acyl-carrier protein] in the cytosol. (3R)-3-Hydroxypalmitoyl-[acyl-carrier protein] hydro-lyase (EC 4.2.1.59), encoded by JBBMFH010000002_1_48 or JBBMFH010000023_1_52.
- H+ + NADH + (2E)-Octadecenoyl-[acp] => NAD + Stearoyl-[acyl-carrier protein] in the cytosol. rxn07579 (EC 1.3.1.9), encoded by JBBMFH010000017_1_95. KEGG R07765; MetaNetX MNXR111353.
- H+ + Malonyl-acyl-carrierprotein- + cis-dec-3-enoyl-[acyl-carrier protein] => CO2 + ACP + 3-oxo-cis-dodec-5-enoyl-[acyl-carrier protein] in the cytosol. 3-oxoacyl-[acyl-carrier-protein] synthase (n-C12:1) (EC 2.3.1.179, 2.3.1.41), encoded by JBBMFH010000001_1_367 or JBBMFH010000002_1_161 or JBBMFH010000014_1_54.
- H+ + NADPH + 3-oxo-cis-dodec-5-enoyl-[acyl-carrier protein] <=> NADP + (R)-3-hydroxy-cis-dodec-5-enoyl-[acyl-carrier protein] in the cytosol. 3-oxoacyl-[acyl-carrier-protein] reductase (n-C12:1) (EC 1.1.1.100), encoded by JBBMFH010000002_1_159 or JBBMFH010000014_1_55.
- (R)-3-hydroxy-cis-dodec-5-enoyl-[acyl-carrier protein] => H2O + trans-3-cis-5-dodecenoyl-[acyl-carrier protein] in the cytosol. 3-hydroxyacyl-[acyl-carrier-protein] dehydratase (n-C12:1) (EC 4.2.1.59), encoded by JBBMFH010000002_1_48 or JBBMFH010000023_1_52.
- H+ + NADH + trans-3-cis-5-dodecenoyl-[acyl-carrier protein] <=> NAD + cis-dodec-5-enoyl-[acyl-carrier protein] in the cytosol. enoyl-[acyl-carrier-protein] reductase (NADH) (n-C12:1) (EC 1.3.1.9), encoded by JBBMFH010000017_1_95.
- H+ + Malonyl-acyl-carrierprotein- + cis-dodec-5-enoyl-[acyl-carrier protein] => CO2 + ACP + 3-oxo-cis-myristol-7-eoyl-[acyl-carrier protein] in the cytosol. 3-oxoacyl-[acyl-carrier-protein] synthase (n-C14:1) (EC 2.3.1.179, 2.3.1.41), encoded by JBBMFH010000001_1_367 or JBBMFH010000002_1_161 or JBBMFH010000014_1_54.
- H+ + NADPH + 3-oxo-cis-myristol-7-eoyl-[acyl-carrier protein] <=> NADP + (R)-3-hydroxy-cis-myristol-7-eoyl-[acyl-carrier protein] in the cytosol. 3-oxoacyl-[acyl-carrier-protein] reductase (n-C14:1) (EC 1.1.1.100), encoded by JBBMFH010000002_1_159 or JBBMFH010000014_1_55.
- (R)-3-hydroxy-cis-myristol-7-eoyl-[acyl-carrier protein] => H2O + trans-3-cis-7-myristoleoyl-[acyl-carrier protein] in the cytosol. 3-hydroxyacyl-[acyl-carrier-protein] dehydratase (n-C14:1) (EC 4.2.1.59), encoded by JBBMFH010000002_1_48 or JBBMFH010000023_1_52.
- H+ + NADH + trans-3-cis-7-myristoleoyl-[acyl-carrier protein] <=> NAD + Tetradecenoyl-ACP in the cytosol. enoyl-[acyl-carrier-protein] reductase (NADH) (n-C14:1) (EC 1.3.1.9), encoded by JBBMFH010000017_1_95.
- H+ + Malonyl-acyl-carrierprotein- + Tetradecenoyl-ACP => CO2 + ACP + 3-oxo-cis-palm-9-eoyl-[acyl-carrier protein] in the cytosol. 3-oxoacyl-[acyl-carrier-protein] synthase (n-C16:1) (EC 2.3.1.179, 2.3.1.41), encoded by JBBMFH010000001_1_367 or JBBMFH010000002_1_161 or JBBMFH010000014_1_54.
- H+ + NADPH + 3-oxo-cis-palm-9-eoyl-[acyl-carrier protein] <=> NADP + (R)-3-hydroxy-cis-palm-9-eoyl-[acyl-carrier protein] in the cytosol. 3-oxoacyl-[acyl-carrier-protein] reductase (n-C16:1) (EC 1.1.1.100), encoded by JBBMFH010000002_1_159 or JBBMFH010000014_1_55.
- (R)-3-hydroxy-cis-palm-9-eoyl-[acyl-carrier protein] => H2O + trans-3-cis-9-palmitoleoyl-[acyl-carrier protein] in the cytosol. 3-hydroxyacyl-[acyl-carrier-protein] dehydratase (n-C16:1) (EC 4.2.1.59), encoded by JBBMFH010000002_1_48 or JBBMFH010000023_1_52.
- H+ + NADH + trans-3-cis-9-palmitoleoyl-[acyl-carrier protein] <=> NAD + Hexadecenoyl-ACP in the cytosol. enoyl-[acyl-carrier-protein] reductase (NADH) (n-C16:1) (EC 1.3.1.9), encoded by JBBMFH010000017_1_95.
- H+ + Malonyl-acyl-carrierprotein- + Hexadecenoyl-ACP => CO2 + ACP + 3-oxo-cis-vacc-11-enoyl-[acyl-carrier protein] in the cytosol. 3-oxoacyl-[acyl-carrier-protein] synthase (n-C18:1) (EC 2.3.1.179, 2.3.1.41), encoded by JBBMFH010000001_1_367 or JBBMFH010000002_1_161 or JBBMFH010000014_1_54.
- H+ + NADPH + 3-oxo-cis-vacc-11-enoyl-[acyl-carrier protein] <=> NADP + (R)-3-hydroxy-cis-vacc-11-enoyl-[acyl-carrier protein] in the cytosol. 3-oxoacyl-[acyl-carrier-protein] reductase (n-C18:1) (EC 1.1.1.100), encoded by JBBMFH010000002_1_159 or JBBMFH010000014_1_55.
- (R)-3-hydroxy-cis-vacc-11-enoyl-[acyl-carrier protein] => H2O + trans-3-cis-11-vacceoyl-[acyl-carrier protein] in the cytosol. 3-hydroxyacyl-[acyl-carrier-protein] dehydratase (n-C18:1) (EC 4.2.1.59), encoded by JBBMFH010000002_1_48 or JBBMFH010000023_1_52.
- H+ + NADH + trans-3-cis-11-vacceoyl-[acyl-carrier protein] <=> NAD + Octadecenoyl-ACP in the cytosol. enoyl-[acyl-carrier-protein] reductase (NADH) (n-C18:1) (EC 1.3.1.9), encoded by JBBMFH010000017_1_95.
- H+ + NADPH + trans-3-cis-11-vacceoyl-[acyl-carrier protein] <=> NADP + Octadecenoyl-ACP in the cytosol. enoyl-[acyl-carrier-protein] reductase (NADPH) (n-C18:1) (EC 1.3.1.10, 1.3.1.104, 1.3.1.39), encoded by JBBMFH010000017_1_95.
- H+ + NADPH + trans-3-cis-9-palmitoleoyl-[acyl-carrier protein] <=> NADP + Hexadecenoyl-ACP in the cytosol. enoyl-[acyl-carrier-protein] reductase (NADPH) (n-C16:1) (EC 1.3.1.10, 1.3.1.104, 1.3.1.39), encoded by JBBMFH010000017_1_95.
- H+ + NADPH + trans-3-cis-7-myristoleoyl-[acyl-carrier protein] <=> NADP + Tetradecenoyl-ACP in the cytosol. enoyl-[acyl-carrier-protein] reductase (NADPH) (n-C14:1) (EC 1.3.1.10, 1.3.1.104, 1.3.1.39), encoded by JBBMFH010000017_1_95.
- H+ + NADPH + trans-3-cis-5-dodecenoyl-[acyl-carrier protein] <=> NADP + cis-dodec-5-enoyl-[acyl-carrier protein] in the cytosol. enoyl-[acyl-carrier-protein] reductase (NADPH) (n-C12:1) (EC 1.3.1.10, 1.3.1.104, 1.3.1.39), encoded by JBBMFH010000017_1_95.
- 12 H+ + 8 NADPH + 4 Malonyl-acyl-carrierprotein- + Iso-C6:0 ACP => 4 H2O + 4 CO2 + 8 NADP + 4 ACP + Iso-C14:0 ACP in the cytosol. b-ketoacyl synthetase (Iso-C14:0) (EC 2.3.1.179, 2.3.1.41), encoded by JBBMFH010000001_1_367 or JBBMFH010000002_1_161 or JBBMFH010000014_1_54.
- 12 H+ + 8 NADPH + 4 Malonyl-acyl-carrierprotein- + Iso-C7:0 ACP => 4 H2O + 4 CO2 + 8 NADP + 4 ACP + iso-C15:0 ACP in the cytosol. b-ketoacyl synthetase (Iso-C15:0) (EC 2.3.1.179, 2.3.1.41), encoded by JBBMFH010000001_1_367 or JBBMFH010000002_1_161 or JBBMFH010000014_1_54.
- 15 H+ + 10 NADPH + 5 Malonyl-acyl-carrierprotein- + Fatty Acid (n-C5:0 ACP) => 5 H2O + 5 CO2 + 10 NADP + 5 ACP + pentadecanoyl-ACP (n-C15:0ACP) in the cytosol. b-ketoacyl synthetase (C15:0) (EC 2.3.1.179, 2.3.1.41), encoded by JBBMFH010000001_1_367 or JBBMFH010000002_1_161 or JBBMFH010000014_1_54.
- 15 H+ + 10 NADPH + 5 Malonyl-acyl-carrierprotein- + Iso-C6:0 ACP => 5 H2O + 5 CO2 + 10 NADP + 5 ACP + Iso-C16:0 ACP in the cytosol. b-ketoacyl synthetase (Iso-C16:0) (EC 2.3.1.179, 2.3.1.41), encoded by JBBMFH010000001_1_367 or JBBMFH010000002_1_161 or JBBMFH010000014_1_54.
- 18 H+ + 12 NADPH + 6 Malonyl-acyl-carrierprotein- + Fatty Acid (n-C5:0 ACP) => 6 H2O + 6 CO2 + 12 NADP + 6 ACP + heptadecanoyl-ACP (n-C17:0ACP) in the cytosol. b-ketoacyl synthetase (C17:0) (EC 2.3.1.179, 2.3.1.41), encoded by JBBMFH010000001_1_367 or JBBMFH010000002_1_161 or JBBMFH010000014_1_54.